One subsystem of GCA_900537995.1 (dienerlab/2026_strain_course), a genome-scale metabolic model of an organism or community that the file does not name: 7 reactions and 4 genes.

1. L-Arginine iminohydrolase, EC 3.5.3.6
   H2O + L-Arginine → NH3 + Citrulline  (cytosol)

2. glutamine racemase, EC 5.1.1.10, 5.1.1.1
   L-Glutamine ⇌ D-Glutamine  (cytosol)
   Genes: LR027880_1_1466 or LR027880_1_1725 or LR027880_1_1945

3. serine racemase, EC 5.1.1.10, 5.1.1.1
   L-Serine ⇌ D-Serine  (cytosol)
   Genes: LR027880_1_1466 or LR027880_1_1725 or LR027880_1_1945

4. ornithine racemase, EC 5.1.1.10, 5.1.1.1
   Ornithine ⇌ D-Ornithine  (cytosol)
   Genes: LR027880_1_1466 or LR027880_1_1725 or LR027880_1_1945

5. 2-Amino-3-mercaptopropionic acid racemase, EC 5.1.1.10, 5.1.1.1
   L-Cysteine ⇌ D-Cysteine  (cytosol)
   Genes: LR027880_1_1466 or LR027880_1_1725 or LR027880_1_1945

6. Carbamoyl-phosphate:L-ornithine carbamoyltransferase, EC 2.1.3.3
   Carbamoylphosphate + Ornithine → Phosphate + H+ + Citrulline  (cytosol)
   Genes: LR027880_1_3782

7. amino-acid racemase, EC 5.1.1.10, 5.1.1.1
   L-Amino acid ⇌ D-Amino acid  (cytosol)
   Genes: LR027880_1_1466 or LR027880_1_1725 or LR027880_1_1945

Subsystem: L-ornithine degradation II (Stickland reaction)